# Cardiolipin Biosynthesis CL(10:0/12:0/18:2(9Z,11Z)/18:2(9Z,11Z)) (SMP0176604)

Organism: Homo sapiens
Category: Metabolic

## Description
Cardiolipin (CL) is an important component of the inner mitochondrial membrane where it constitutes about 20% of the total lipid composition. It is essential for the optimal function of numerous enzymes that are involved in mitochondrial energy metabolism (Wikipedia). Cardiolipin biosynthesis occurs mainly in the mitochondria, but there also exists an alternative synthesis route for CDP-diacylglycerol that takes place in the endoplasmic reticulum. This second route may supplement this pathway. All membrane-localized enzymes are coloured dark green in the image. First, dihydroxyacetone phosphate (or glycerone phosphate) from glycolysis is used by the cytosolic enzyme glycerol-3-phosphate dehydrogenase [NAD(+)] to synthesize sn-glycerol 3-phosphate. Second, the mitochondrial outer membrane enzyme glycerol-3-phosphate acyltransferase esterifies an acyl-group to the sn-1 position of sn-glycerol 3-phosphate to form 1-acyl-sn-glycerol 3-phosphate (lysophosphatidic acid or LPA). Third, the enzyme 1-acyl-sn-glycerol-3-phosphate acyltransferase converts LPA into phosphatidic acid (PA or 1,2-diacyl-sn-glycerol 3-phosphate) by esterifying an acyl-group to the sn-2 position of the glycerol backbone. PA is then transferred to the inner mitochondrial membrane to continue cardiolipin synthesis. Fourth, magnesium-dependent phosphatidate cytidylyltransferase catalyzes the conversion of PA into CDP-diacylglycerol. Fifth, CDP-diacylglycerol--glycerol-3-phosphate 3-phosphatidyltransferase synthesizes phosphatidylglycerophosphate (PGP). Sixth, phosphatidylglycerophosphatase and protein-tyrosine phosphatase dephosphorylates PGP to form phosphatidylglycerol (PG). Last, cardiolipin synthase catalyzes the synthesis of cardiolipin by transferring a phosphatidyl group from a second CDP-diacylglycerol to PG. It requires a divalent metal cation cofactor.

## Reactions among these elements
1. Dihydroxyacetone phosphate + NADH => Glycerol 3-phosphate + NAD; catalysed by Glycerol-3-phosphate dehydrogenase [NAD(+)], cytoplasmic (GPD1)
2. Decanoyl-CoA + Glycerol 3-phosphate => Coenzyme A + LysoPA(10:0/0:0); catalysed by Glycerol-3-phosphate acyltransferase (GPAM), glycerol-3-phosphate acyltransferase
3. LysoPA(10:0/0:0) + Lauroyl-CoA => Coenzyme A + PA(10:0/12:0); catalysed by 1-Acyl-sn-glycerol-3-phosphate acyltransferase epsilon

## Proteins
Glycerol-3-phosphate dehydrogenase [NAD(+)], cytoplasmic (GPD1, P21695); 1-Acyl-sn-glycerol-3-phosphate acyltransferase epsilon (AGPAT5, Q9NUQ2); Phosphatidate cytidylyltransferase 2 (CDS2, O95674); CDP-diacylglycerol--glycerol-3-phosphate 3-phosphatidyltransferase, mitochondrial (PGS1, Q32NB8); Phosphatidylglycerophosphatase and protein-tyrosine phosphatase 1 (PTPMT1, Q8WUK0); Cardiolipin synthase (CRLS1, Q9UJA2); Glycerol-3-phosphate acyltransferase

## Genes in the diagram
GPAM

## Metabolites
CDP-DG(10:0/12:0); CDP-DG(18:2(9Z,11Z)/18:2(9Z,11Z)); Coenzyme A; Cytidine monophosphate; Cytidine triphosphate; Decanoyl-CoA; Dihydroxyacetone phosphate; Glycerol 3-phosphate; Hydrogen Ion; Lauroyl-CoA; LysoPA(10:0/0:0); NAD; NADH; PA(10:0/12:0); PG(16:0/16:0); PGP(10:0/12:0); Phosphate; Pyrophosphate; Water

## References
PMID 16678169, PMID 21173190, PMID 22409430, PMID 16460752, PMID 24549054, PMID 7772607, PMID 14702039, PMID 17974005